AGORA2 Escherichia coli p0305293 4: Glutamate metabolism
Organism: Escherichia coli p0305293 4
11 reactions and 20 genes.

1. glutamate racemase (GLUR), EC 5.1.1.3
   D-Glutamate <-> L-glutamate  (cytosol)
   Genes: 1116092.3.4598.peg
   MetaNetX MNXR31606

2. 4-aminobutyrate transaminase (ABTAr), EC 2.6.1.19
   4-Aminobutanoate + 2-Oxoglutarate <-> L-glutamate + Succinic semialdehyde  (cytosol)
   Genes: ECP03052934_RS09280 or ECP03052934_RS16275
   MetaNetX MNXR30569

3. L-Alanine Transaminase (ALATA_L), EC 2.6.1.2
   2-Oxoglutarate + L-alanine <-> L-glutamate + Pyruvate  (cytosol)
   Genes: 1116092.3.2844.peg
   Rhea 19456; KEGG R00258; MetaNetX MNXR95698

4. Glutamine Synthetase (GLNS), EC 6.3.1.2
   ATP + L-glutamate + Ammonium -> ADP + L-glutamine + proton + hydrogenphosphate  (cytosol)
   Genes: 1116092.3.4480_18.peg
   Rhea 16172; KEGG R00253; MetaNetX MNXR100024

5. glutaminase (GLUN), EC 1.4.1.13, 1.4.7.1, 3.5.1.2, 3.5.1.38, 4.3.3.6, 6.3.4.2, 6.3.5.2, 6.3.5.4, 6.3.5.5
   L-glutamine + Water -> L-glutamate + Ammonium  (cytosol)
   Genes: 1116092.3.1988.peg or 1116092.3.871.peg
   Rhea 15892; KEGG R00256; MetaNetX MNXR100030

6. Glutamate Decarboxylase (GLUDC), EC 4.1.1.15
   L-glutamate + proton -> 4-Aminobutanoate + Carbon dioxide  (cytosol)
   Genes: ECP03052934_RS10120 or ECP03052934_RS10090 or ECP03052934_RS21105
   Rhea 17788; KEGG R00261; MetaNetX MNXR95942

7. glutamate dehydrogenase (NADP) (GLUDy), EC 1.4.1.4
   L-glutamate + Water + Nicotinamide adenine dinucleotide phosphate <-> 2-Oxoglutarate + proton + Nicotinamide adenine dinucleotide phosphate - reduced + Ammonium  (cytosol)
   Genes: 1116092.3.2285_8.peg
   MetaNetX MNXR82980

8. L-Glutamate:NADP+ oxidoreductase (transaminating) (GLUOX), EC 1.4.1.13
   2 L-glutamate + Nicotinamide adenine dinucleotide phosphate <-> 2-Oxoglutarate + L-glutamine + proton + Nicotinamide adenine dinucleotide phosphate - reduced  (cytosol)
   Genes: ECP03052934_RS19745 and (ECP03052934_RS16140 or ECP03052934_RS19750)
   MetaNetX MNXR31609

9. glutamate synthase (NADH2) (GLUSx), EC 1.4.1.13
   2-Oxoglutarate + L-glutamine + proton + Nicotinamide adenine dinucleotide - reduced -> 2 L-glutamate + Nicotinamide adenine dinucleotide  (cytosol)
   Genes: 1116092.3.2996_2.peg or 1116092.3.3144_2.peg or 1116092.3.3435_2.peg or 1116092.3.3861_1.peg or 1116092.3.3862_2.peg
   MetaNetX MNXR31608

10. 1-pyrroline-5-carboxylate dehydrogenase (P5CD), EC 1.5.1.12
   1-Pyrroline-5-carboxylate + 2 Water + Nicotinamide adenine dinucleotide -> L-glutamate + proton + Nicotinamide adenine dinucleotide - reduced  (cytosol)
   Genes: ECP03052934_RS07570
   MetaNetX MNXR69619

11. 1-pyrroline-5-carboxylate dehydrogenase (PUTA3), EC 1.5.1.12
   L-Glutamate 5-semialdehyde + Water + Nicotinamide adenine dinucleotide -> L-glutamate + 2 proton + Nicotinamide adenine dinucleotide - reduced  (cytosol)
   Genes: ECP03052934_RS07570
   MetaNetX MNXR32297

Genes: ECP03052934_RS09280, ECP03052934_RS16275, 1116092.3.2844.peg, 1116092.3.4480_18.peg, ECP03052934_RS10120, ECP03052934_RS10090, ECP03052934_RS21105, 1116092.3.2285_8.peg, 1116092.3.1988.peg, 1116092.3.871.peg, ECP03052934_RS19745, ECP03052934_RS16140, ECP03052934_RS19750, 1116092.3.4598.peg, 1116092.3.2996_2.peg, 1116092.3.3144_2.peg, 1116092.3.3435_2.peg, 1116092.3.3861_1.peg, 1116092.3.3862_2.peg, ECP03052934_RS07570